AGORA2 Helicobacter pylori CPY1962: Lysine metabolism
Organism: Helicobacter pylori CPY1962
13 reactions and 18 genes.
Reactions are grouped by the subsystem they have in other AGORA2 strains.

reaction | equation | compartment | EC | gene rule | PMID
ACCOALYS2: Lysine biosynthesis AAA pathway 2/AcetylCoA to Lysine | N2-Acetyl-L-aminoadipyl-delta-phosphate + NADPH → N2-Acetyl-L-aminoadipate semialdehyde + NADP+ + phosphate | cytoplasm | - | WP_000860972.1 or AYS26_RS06735 | -
CELYSOR: N2-(D-1-carboxylethyl)-L-lysine:NADP+ oxidoreductase (L-lysine-forming) | H2O + Lysopine + NADP+ ⇌ H+ + L-lysine + NADPH + Pyruvate | cytoplasm | - | AYS26_RS06585 or WP_000404536.1 | -
LYSDC: lysine decarboxylase | H+ + L-lysine → 1,5-Diaminopentane + CO2 | cytoplasm | 4.1.1.18 | speA or AYS26_RS03940 | -
4HTHDS: 4-hydroxy-tetrahydrodipicolinate synthase | L-Aspartate 4-semialdehyde + Pyruvate ⇌ 4-hydroxy-tetrahydrodipicolinate + H2O + H+ | cytoplasm | - | 992016.3.684.peg | -
4HTHDR: 4-hydroxy-tetrahydrodipicolinate reductase | 4-hydroxy-tetrahydrodipicolinate + H+ + NADH ⇌ H2O + NAD+ + 2,3,4,5-Tetrahydrodipicolinate | cytoplasm | - | 992016.3.879.peg | -
THDPS: tetrahydrodipicolinate succinylase | H2O + Succinyl-CoA + 2,3,4,5-Tetrahydrodipicolinate → CoA + N-Succinyl-2-L-amino-6-oxoheptanedioate | cytoplasm | 2.3.1.117 | 992016.3.1023.peg | -
SDPTA: succinyldiaminopimelate transaminase | 2-Oxoglutarate + N-Succinyl-LL-2,6-diaminoheptanedioate ⇌ L-glutamate + N-Succinyl-2-L-amino-6-oxoheptanedioate | cytoplasm | 2.6.1.17 | 992016.3.1021_9.peg | -
SACCRPOR: N6-(L-1,3-Dicarboxypropyl)-L-lysine:NAD+ oxidoreductase | H2O + NAD+ + L-saccharopinate(1-) ⇌ L-allysine + L-glutamate + H+ + NADH | cytoplasm | - | WP_025446440.1 | -
DAPDA: N-acetyl-L,L-diaminopimelate deacetylase | H2O + N6-Acetyl-LL-2,6-diaminoheptanedioate ⇌ LL-2,6-Diaminoheptanedioate + Acetate | cytoplasm | 3.5.1.47 | 992016.3.935_17.peg | -
DAPE: diaminopimelate epimerase | LL-2,6-Diaminoheptanedioate ⇌ meso-2,6-Diaminoheptanedioate | cytoplasm | 5.1.1.7 | WP_000232464.1 or AYS26_RS04375 | -
DAPDC: diaminopimelate decarboxylase | meso-2,6-Diaminoheptanedioate + H+ → CO2 + L-lysine | cytoplasm | 4.1.1.20 | 992016.3.142_21.peg or 992016.3.680_21.peg | -
SDPDS: succinyl-diaminopimelate desuccinylase | H2O + N-Succinyl-LL-2,6-diaminoheptanedioate → LL-2,6-Diaminoheptanedioate + Succinate | cytoplasm | 3.5.1.18 | 992016.3.450.peg | -
r0396: rxn01421 | 2-oxoadipate(2-) + NAD+ + Ammonium ⇌ 2-aminomuconate(2-) + H2O + H+ + NADH | cytoplasm | - | WP_001169368.1 | -